Path2Models BMID000000142171: Sulfur metabolism
Organism: Leuconostoc gelidum (strain JB7)
3 reactions and 3 genes.
The model assigns no subsystems; reactions are grouped by the KEGG pathway of their KEGG reaction, so a group may be only a fragment of its pathway. Arrows are two-way because the pipeline did not curate directions.

1. O3-acetyl-L-serine:hydrogen-sulfide 2-amino-2-carboxyethyltransferase, EC 2.5.1.47, 2.5.1.49, 2.5.1.65, 4.2.99.8
   acetate + L-cysteine zwitterion <-> O-acetyl-L-serine zwitterion + hydrogen sulfide  (intracellular)
   Genes: C269_RS00675

2. acetyl-CoA:L-serine O-acetyltransferase, EC 2.3.1.30
   CoA + O-acetyl-L-serine zwitterion <-> acetyl-CoA(4-) + L-serine  (intracellular)
   Genes: epsC

3. Succinyl-CoA:L-homoserine O-succinyltransferase, EC 2.3.1.46
   CoA + O-succinyl-L-homoserinate(1-) <-> L-homoserine zwitterion + succinyl-CoA(5-)  (intracellular)
   Genes: C269_RS01840

Genes: C269_RS00675, epsC, C269_RS01840